Results_151012_glucose_0.25_iMM904_NADcorrected_1127_FTHFLm_YPD (tlawrence3/Tasmanian-Devil): Glycolysis / Gluconeogenesis
Organism: Saccharomyces cerevisiae S288C
16 reactions and 31 genes.
The model file names no subsystems; reactions are grouped by the subsystem or pathway that their identifiers have in BiGG, VMH, KEGG or MetaCyc, so a group may be only a fragment of its pathway.

1. Aldehyde dehydrogenase  acetylaldehyde  NAD   mitochondrial, EC 1.2.1.3, 1.2.1.5
   Acetaldehyde + H2O + NAD+ => Acetate + 2 H + Nicotinamide adenine dinucleotide reduced  (mitochondrion)
   Genes: ALD4

2. Enolase, EC 4.2.1.11
   D Glycerate 2 phosphate <=> H2O + Phosphoenolpyruvate  (cytosol)
   Genes: ERR2 or ENO1 or ENO2 or ERR1 or ERR3

3. Pyruvate kinase, EC 2.7.1.40
   ADP + H + Phosphoenolpyruvate => ATP + Pyruvate  (cytosol)
   Genes: CDC19 or PYK2

4. Glucose 6 phosphate isomerase, EC 5.3.1.9
   beta D glucose 6 phosphate <=> D Fructose 6 phosphate  (cytosol)
   Genes: PGI1

5. Phosphofructokinase, EC 2.7.1.11
   ATP + D Fructose 6 phosphate => ADP + D Fructose 1 6 bisphosphate + H  (cytosol)
   Genes: PFK1 and PFK2

6. Fructose-bisphosphate aldolase, EC 4.1.2.13
   D Fructose 1 6 bisphosphate <=> Dihydroxyacetone_phosphate + Glyceraldehyde 3 phosphate  (cytosol)
   Genes: FBA1

7. Triose-phosphate isomerase, EC 5.3.1.1
   Dihydroxyacetone_phosphate <=> Glyceraldehyde 3 phosphate  (cytosol)
   Genes: TPI1

8. Glyceraldehyde-3-phosphate dehydrogenase, EC 1.2.1.12, 1.2.1.59
   Glyceraldehyde 3 phosphate + NAD+ + Phosphate <=> 3 Phospho D glyceroyl phosphate + H + Nicotinamide adenine dinucleotide reduced  (cytosol)
   Genes: TDH1 or TDH2 or TDH3

9. Phosphoglycerate kinase, EC 2.7.2.3
   3 Phospho D glycerate + ATP <=> 3 Phospho D glyceroyl phosphate + ADP  (cytosol)
   Genes: PGK1

10. Fructose-bisphosphatase, EC 3.1.3.11
   D Fructose 1 6 bisphosphate + H2O => D Fructose 6 phosphate + Phosphate  (cytosol)
   Genes: FBP1

11. Glucose-6-phosphate isomerase, EC 5.3.1.9
   D Glucose 6 phosphate <=> D Fructose 6 phosphate  (cytosol)
   Genes: PGI1

12. Glycogen phosphorylase
   Glycogen + Phosphate => D Glucose 1 phosphate  (cytosol)
   Genes: GPH1

13. Hexokinase (D-glucose:ATP), EC 2.7.1.1, 2.7.1.2
   ATP + D_Glucose => ADP + D Glucose 6 phosphate + H  (cytosol)
   Genes: HXK1 or HXK2 or GLK1

14. Malate dehydrogenase  peroxisomal, EC 1.1.1.299, 1.1.1.37
   L_Malate + NAD+ <=> H + Nicotinamide adenine dinucleotide reduced + Oxaloacetate  (peroxisome)
   Genes: MDH3

15. Pyruvate dehydrogenase, EC 1.2.1, 1.2.1.51, 1.2.4.1
   Coenzyme_A + NAD+ + Pyruvate => Acetyl_CoA + CO2 + Nicotinamide adenine dinucleotide reduced  (mitochondrion)
   Genes: (PDB1 and PDA1) and LAT1 and LPD1 and PDX1

16. Phosphoglycerate mutase, EC 5.4.2.1, 5.4.2.11, 5.4.2.12
   D Glycerate 2 phosphate <=> 3 Phospho D glycerate  (cytosol)
   Genes: GPM1 or GPM2 or GPM3

Genes: ALD4, ERR2, ENO1, ENO2, ERR1, ERR3, FBA1, FBP1, PGI1, TDH1, TDH2, TDH3, GPH1, HXK1, HXK2, GLK1, MDH3, PDB1, PDA1, LAT1, LPD1, PDX1, PFK1, PFK2, PGK1, GPM1, GPM2, GPM3, CDC19, PYK2, TPI1